Cardiolipin Biosynthesis CL(18:1(11Z)/18:3(9Z,12Z,15Z)/20:1(11Z)/20:4(8Z,11Z,14Z,17Z)) (SMP0099646, PW100669)

Organism: Drosophila melanogaster
Category: Metabolic

Summary
Cardiolipin (CL) is an important component of the inner mitochondrial membrane where it constitutes about 20% of the total lipid composition. It is essential for the optimal function of numerous enzymes that are involved in mitochondrial energy metabolism (Wikipedia). Cardiolipin biosynthesis occurs mainly in the mitochondria, but there also exists an alternative synthesis route for CDP-diacylglycerol that takes place in the endoplasmic reticulum. This second route may supplement this pathway. All membrane-localized enzymes are coloured dark green in the image. First, dihydroxyacetone phosphate (or glycerone phosphate) from glycolysis is used by the cytosolic enzyme glycerol-3-phosphate dehydrogenase [NAD(+)] to synthesize sn-glycerol 3-phosphate. Second, the mitochondrial outer membrane enzyme glycerol-3-phosphate acyltransferase esterifies an acyl-group to the sn-1 position of sn-glycerol 3-phosphate to form 1-acyl-sn-glycerol 3-phosphate (lysophosphatidic acid or LPA). Third, the enzyme 1-acyl-sn-glycerol-3-phosphate acyltransferase converts LPA into phosphatidic acid (PA or 1,2-diacyl-sn-glycerol 3-phosphate) by esterifying an acyl-group to the sn-2 position of the glycerol backbone. PA is then transferred to the inner mitochondrial membrane to continue cardiolipin synthesis. Fourth, magnesium-dependent phosphatidate cytidylyltransferase catalyzes the conversion of PA into CDP-diacylglycerol. Fifth, CDP-diacylglycerol--glycerol-3-phosphate 3-phosphatidyltransferase synthesizes phosphatidylglycerophosphate (PGP). Sixth, phosphatidylglycerophosphatase and protein-tyrosine phosphatase dephosphorylates PGP to form phosphatidylglycerol (PG). Last, cardiolipin synthase catalyzes the synthesis of cardiolipin by transferring a phosphatidyl group from a second CDP-diacylglycerol to PG. It requires a divalent metal cation cofactor.

Reactions
1. NADH + Dihydroxyacetone phosphate + Hydrogen Ion => NAD + Glycerol 3-phosphate; catalyst: Glycerol-3-phosphate dehydrogenase [NAD(+)], cytoplasmic (Gpdh)
2. Glycerol 3-phosphate + cis-Vaccenoyl-CoA => Coenzyme A + LPA(18:1(11Z)/0:0); catalyst: BcDNA.GH07066 (mino)
3. alpha-Linolenoyl-CoA + LPA(18:1(11Z)/0:0) => Coenzyme A + PA(18:1(11Z)/18:3(9Z,12Z,15Z)); catalyst: 1-acyl-sn-glycerol-3-phosphate acyltransferase (Agpat1)
4. Transport: PA(18:1(11Z)/18:3(9Z,12Z,15Z)) [Mitochondrial Outer Membrane] => PA(18:1(11Z)/18:3(9Z,12Z,15Z)) [Mitochondrial Inner Membrane]
5. Cytidine triphosphate + PA(18:1(11Z)/18:3(9Z,12Z,15Z)) => CDP-DG(18:1(11Z)/18:3(9Z,12Z,15Z)) + Pyrophosphate; catalyst: Phosphatidate cytidylyltransferase (CdsA-RA); EC 2.7.7.41
6. CDP-DG(18:1(11Z)/18:3(9Z,12Z,15Z)) + Glycerol 3-phosphate => Cytidine monophosphate + PGP(18:1(11Z)/18:3(9Z,12Z,15Z)); catalyst: CDP-diacylglycerol--glycerol-3-phosphate 3-phosphatidyltransferase (PL D); EC 2.7.8.5
7. Water + PGP(18:1(11Z)/18:3(9Z,12Z,15Z)) => PG(18:1(11Z)/18:3(9Z,12Z,15Z)) + Phosphate; catalyst: Phosphatidylglycerophosphatase and protein-tyrosine phosphatase 1 (PTPMT1)
8. CDP-DG(20:1(11Z)/20:4(8Z,11Z,14Z,17Z)) + PG(18:1(11Z)/18:3(9Z,12Z,15Z)) => Cytidine monophosphate + CL(18:1(11Z)/18:3(9Z,12Z,15Z)/20:1(11Z)/20:4(8Z,11Z,14Z,17Z)); catalyst: Probable cardiolipin synthase (CMP-forming) (CLS)

Linked pathways
Glycolysis via Dihydroxyacetone phosphate

Proteins
Phosphatidate cytidylyltransferase (CdsA-RA, B6IDT4); BcDNA.GH07066 (mino, Q9Y137); 1-acyl-sn-glycerol-3-phosphate acyltransferase (Agpat1, Q9VYJ4); Glycerol-3-phosphate dehydrogenase [NAD(+)], cytoplasmic (Gpdh, Q9VML0); CDP-diacylglycerol--glycerol-3-phosphate 3-phosphatidyltransferase (PL D, Q9VE36); Phosphatidylglycerophosphatase and protein-tyrosine phosphatase 1 (PTPMT1, Q9VCI6); Probable cardiolipin synthase (CMP-forming) (CLS, Q9VBN4)

Metabolites
CDP-DG(18:1(11Z)/18:3(9Z,12Z,15Z)); CDP-DG(20:1(11Z)/20:4(8Z,11Z,14Z,17Z)); CL(18:1(11Z)/18:3(9Z,12Z,15Z)/20:1(11Z)/20:4(8Z,11Z,14Z,17Z)); Coenzyme A; Cytidine monophosphate; Cytidine triphosphate; Dihydroxyacetone phosphate; Glycerol 3-phosphate; Hydrogen Ion; LPA(18:1(11Z)/0:0); NAD; NADH; PA(18:1(11Z)/18:3(9Z,12Z,15Z)); PG(18:1(11Z)/18:3(9Z,12Z,15Z)); PGP(18:1(11Z)/18:3(9Z,12Z,15Z)); Phosphate; Pyrophosphate; Water; alpha-Linolenoyl-CoA; cis-Vaccenoyl-CoA